Metabolic pathways - Aeromicrobium chenweiae (part 4 of 7)
KEGG pathway aez01100
Organism: Aeromicrobium chenweiae (Prokaryotes > Bacteria > Actinomycetota > Aeromicrobium)
Projected from a reference pathway through KEGG orthologs, so not all of it need apply to this organism.

[Trans-cinnamate degradation, trans-cinnamate => acetyl-CoA (module M00545, partly present)]
(5) trans-2,3-Dihydroxycinnamate <=> 2-Hydroxy-6-ketononatrienedioate. trans-2,3-Dihydroxycinnamate + Oxygen <=> 2-Hydroxy-6-ketononatrienedioate (R06788, EC 1.13.11.16). Catalysed by 2,3-dihydroxyphenylpropionate 1,2-dioxygenase: C3E78_16585.
(6) 2-Hydroxy-6-ketononatrienedioate <=> 2-Hydroxy-2,4-pentadienoate. 2-Hydroxy-6-ketononatrienedioate + H2O <=> 2-Hydroxy-2,4-pentadienoate + Fumarate (R06789, EC 3.7.1.14). Catalysed by 2-hydroxy-6-oxonona-2,4-dienedioate hydrolase: C3E78_16575, C3E78_16580.
(7) 2-Hydroxy-2,4-pentadienoate <=> 4-Hydroxy-2-oxopentanoate. 2-Hydroxy-2,4-pentadienoate + H2O <=> 4-Hydroxy-2-oxopentanoate (R02601, EC 4.2.1.80). Catalysed by 2-keto-4-pentenoate hydratase: C3E78_16565, C3E78_16715.
(8) 4-Hydroxy-2-oxopentanoate <=> Acetaldehyde. Acetaldehyde + Pyruvate <=> 4-Hydroxy-2-oxopentanoate (R00750, EC 4.1.3.39). Catalysed by 4-hydroxy 2-oxovalerate aldolase: dmpG (C3E78_16535).
(9) Acetaldehyde <=> Acetyl-CoA. Acetaldehyde + CoA + NAD+ <=> Acetyl-CoA + NADH + H+ (R00228, EC 1.2.1.10). Catalysed by acetaldehyde dehydrogenase: C3E78_16530.

[Pyrimidine deoxyribonucleotide biosynthesis, UDP => dTTP (module M00938, partly present)]
(1) UDP <=> dUDP. Reaction R02018 (C3E78_11000), as in step 7 of module M00053.
(2) dUDP <=> dUTP. Reaction R02331 (C3E78_05570), as in step 8 of module M00053.
(3) dUTP <=> dUMP. dUTP + H2O <=> dUMP + Diphosphate (R02100, EC 3.6.1.23). Catalysed by dUTP diphosphatase: C3E78_07625.
(4) dUMP <=> dTMP. dUMP + 5,10-Methylenetetrahydrofolate <=> Dihydrofolate + dTMP (R02101, EC 2.1.1.45). Catalysed by thymidylate synthase: C3E78_11315.
(5) dTMP <=> dTDP. ATP + dTMP <=> ADP + dTDP (R02094, EC 2.7.4.9). Catalysed by dTMP kinase: tmk (C3E78_01590).
(6) dTDP <=> dTTP. ATP + dTDP <=> ADP + dTTP (R02093, EC 2.7.4.6). Catalysed by nucleoside-diphosphate kinase: C3E78_05570.

[NAD biosynthesis, tryptophan => quinolinate => NAD (module M00912, partly present)]
(1) L-Tryptophan <=> L-Formylkynurenine. L-Tryptophan + Oxygen <=> L-Formylkynurenine (R00678, EC 1.13.11.11). Catalysed by tryptophan 2,3-dioxygenase: kynA (C3E78_03270).
(2) L-Formylkynurenine <=> L-Kynurenine. Reaction R01959. No gene is listed for this step.
(3) L-Kynurenine <=> 3-Hydroxy-L-kynurenine. Reaction R01960. No gene is listed for this step.
(4) 3-Hydroxy-L-kynurenine <=> 3-Hydroxyanthranilate. 3-Hydroxy-L-kynurenine + H2O <=> 3-Hydroxyanthranilate + L-Alanine (R02668, EC 3.7.1.3). Catalysed by kynureninase: kynU (C3E78_11350).
(5) 3-Hydroxyanthranilate <=> 2-Amino-3-carboxymuconate semialdehyde. Reaction R02665. No gene is listed for this step.
(6) 2-Amino-3-carboxymuconate semialdehyde <=> Quinolinate. Quinolinate + H2O <=> 2-Amino-3-carboxymuconate semialdehyde (R04293). Non-enzymatic.
(7) Quinolinate <=> Nicotinate D-ribonucleotide. Reaction R03348 (C3E78_12100), as in step 3 of module M00115.
(8) Nicotinate D-ribonucleotide <=> Deamino-NAD+. Reaction R03005 (C3E78_05670), as in step 4 of module M00115.
(9) Deamino-NAD+ <=> NAD+. Reaction R00257 (C3E78_06520), as in step 5 of module M00115.

[Tryptophan biosynthesis, chorismate => tryptophan (module M00023, partly present)]
(1) Chorismate <=> Anthranilate. Reaction R00985 or R00986. No gene is listed for this step.
(2) Anthranilate <=> N-(5-Phospho-D-ribosyl)anthranilate. N-(5-Phospho-D-ribosyl)anthranilate + Diphosphate <=> Anthranilate + 5-Phospho-alpha-D-ribose 1-diphosphate (R01073, EC 2.4.2.18). Catalysed by anthranilate phosphoribosyltransferase: trpD (C3E78_06995).
(3) N-(5-Phospho-D-ribosyl)anthranilate <=> 1-(2-Carboxyphenylamino)-1-deoxy-D-ribulose 5-phosphate (R03509, EC 5.3.1.24). Catalysed by phosphoribosylanthranilate isomerase: C3E78_08970; phosphoribosyl isomerase A: C3E78_07280.
(4) 1-(2-Carboxyphenylamino)-1-deoxy-D-ribulose 5-phosphate <=> Indoleglycerol phosphate. 1-(2-Carboxyphenylamino)-1-deoxy-D-ribulose 5-phosphate <=> Indoleglycerol phosphate + CO2 + H2O (R03508, EC 4.1.1.48). Catalysed by indole-3-glycerol phosphate synthase: C3E78_07330.
(5) Indoleglycerol phosphate <=> L-Tryptophan. L-Serine + Indoleglycerol phosphate <=> L-Tryptophan + D-Glyceraldehyde 3-phosphate + H2O (R02722, EC 4.2.1.20). Catalysed by tryptophan synthase alpha chain: C3E78_07340; tryptophan synthase beta chain: trpB (C3E78_07335).

[Tyrosine degradation, tyrosine => homogentisate (module M00044, partly present)]
(1) L-Tyrosine <=> 3-(4-Hydroxyphenyl)pyruvate. L-Tyrosine + 2-Oxoglutarate <=> 3-(4-Hydroxyphenyl)pyruvate + L-Glutamate (R00734, EC 2.6.1.9). Catalysed by histidinol-phosphate aminotransferase: C3E78_07260, hisC.
(2) 3-(4-Hydroxyphenyl)pyruvate <=> Homogentisate. 3-(4-Hydroxyphenyl)pyruvate + Oxygen <=> Homogentisate + CO2 (R02521, EC 1.13.11.27). Catalysed by 4-hydroxyphenylpyruvate dioxygenase: hppD (C3E78_04555).
(3) Homogentisate <=> 4-Maleylacetoacetate. Homogentisate + Oxygen <=> 4-Maleylacetoacetate (R02519, EC 1.13.11.5). Catalysed by homogentisate 1,2-dioxygenase: C3E78_04560.
(4) 4-Maleylacetoacetate <=> 4-Fumarylacetoacetate. Reaction R03181. No gene is listed for this step.
(5) 4-Fumarylacetoacetate <=> Acetoacetate + Fumarate. Acetoacetate + Fumarate <=> 4-Fumarylacetoacetate + H2O (R01364, EC 3.7.1.2). Catalysed by fumarylacetoacetase: fahA (C3E78_04565).

[Pantothenate biosynthesis, valine/L-aspartate => pantothenate (module M00119, partly present)]
(1) L-Valine <=> 3-Methyl-2-oxobutanoic acid. Reaction R01214 (C3E78_10540, C3E78_11920), as in step 5 of module M00019.
(2) 3-Methyl-2-oxobutanoic acid <=> 2-Dehydropantoate. 5,10-Methylenetetrahydrofolate + 3-Methyl-2-oxobutanoic acid + H2O <=> Tetrahydrofolate + 2-Dehydropantoate (R01226, EC 2.1.2.11). Catalysed by 3-methyl-2-oxobutanoate hydroxymethyltransferase: panB (C3E78_06515).
(3) 2-Dehydropantoate <=> (R)-Pantoate. Reaction R02472. No gene is listed for this step.
(4) New starting compound: L-Aspartate <=> beta-Alanine. L-Aspartate <=> beta-Alanine + CO2 (R00489, EC 4.1.1.11). Catalysed by aspartate 1-decarboxylase: C3E78_15915.
(5) (R)-Pantoate + beta-Alanine <=> Pantothenate. ATP + (R)-Pantoate + beta-Alanine <=> AMP + Diphosphate + Pantothenate (R02473, EC 6.3.2.1). Catalysed by pantoate--beta-alanine ligase: C3E78_15920.

[Trehalose biosynthesis, D-glucose-1P => trehalose (module M00565, partly present)]
(1) D-Glucose 1-phosphate <=> ADP-glucose. Reaction R00948. No gene is listed for this step.
(2) ADP-glucose <=> Amylose. Reaction R02421. No gene is listed for this step.
(3) Amylose <=> Starch (R02110, EC 2.4.1.18). Catalysed by 1,4-alpha-glucan branching enzyme: C3E78_12225.
(4) Starch <=> Maltodextrin. Starch + n H2O <=> (n+1) Maltodextrin (R11261, EC 3.2.1.68). Catalysed by isoamylase: glgX (C3E78_12250), glgX (C3E78_12285).
(5) Maltodextrin <=> 1-alpha-D-[(1->4)-alpha-D-Glucosyl](n-1)-alpha-D-glucopyranoside (R01824, EC 5.4.99.15). Catalysed by (1->4)-alpha-D-glucan 1-alpha-D-glucosylmutase: treY (C3E78_12280).
(6) 1-alpha-D-[(1->4)-alpha-D-Glucosyl](n-1)-alpha-D-glucopyranoside <=> alpha,alpha-Trehalose. 1-alpha-D-[(1->4)-alpha-D-Glucosyl](n-1)-alpha-D-glucopyranoside + H2O <=> alpha,alpha-Trehalose + Maltodextrin (R11256, EC 3.2.1.141). Catalysed by maltooligosyltrehalose trehalohydrolase: treZ (C3E78_12275).

[Fatty acid biosynthesis, initiation (module M00082, partly present)]
(1) Acetyl-CoA <=> Malonyl-CoA. ATP + Acetyl-CoA + HCO3- <=> ADP + Orthophosphate + Malonyl-CoA (R00742, EC 6.4.1.2). Catalysed by acetyl-CoA carboxylase biotin carboxyl carrier protein: C3E78_05225; acetyl-CoA/propionyl-CoA/long-chain acyl-CoA carboxylase, biotin carboxylase, biotin carboxyl carrier protein: C3E78_00280, C3E78_13955.
(2) Malonyl-CoA <=> Malonyl-[acyl-carrier protein]. Malonyl-CoA + Acyl-carrier protein <=> CoA + Malonyl-[acyl-carrier protein] (R01626, EC 2.3.1.-). Catalysed by fatty acid synthase, bacteria type: C3E78_05185.
(3) From the substrate of step 1: Acetyl-CoA <=> Acetyl-[acyl-carrier protein]. Acetyl-CoA + Acyl-carrier protein <=> CoA + Acetyl-[acyl-carrier protein] (R01624, EC 2.3.1.-). Catalysed by fatty acid synthase, bacteria type: C3E78_05185.
(4) Acetyl-[acyl-carrier protein] + Malonyl-[acyl-carrier protein] <=> Acetoacetyl-[acp]. Reaction R04355 (C3E78_05185), as in step 1 of module M00083.

[Semi-phosphorylative Entner-Doudoroff pathway, gluconate => glycerate-3P (module M00308, partly present)]
(1) D-Gluconic acid <=> 2-Dehydro-3-deoxy-D-gluconate. Reaction R01538. No gene is listed for this step.
(2) 2-Dehydro-3-deoxy-D-gluconate <=> 2-Dehydro-3-deoxy-6-phospho-D-gluconate. ATP + 2-Dehydro-3-deoxy-D-gluconate <=> ADP + 2-Dehydro-3-deoxy-6-phospho-D-gluconate (R01541, EC 2.7.1.45). Catalysed by 2-dehydro-3-deoxygluconokinase: C3E78_00580.
(3) 2-Dehydro-3-deoxy-6-phospho-D-gluconate <=> D-Glyceraldehyde 3-phosphate + Pyruvate (R05605, EC 4.1.2.14). Catalysed by 2-dehydro-3-deoxyphosphogluconate aldolase / (4S)-4-hydroxy-2-oxoglutarate aldolase: C3E78_00585.
(4) D-Glyceraldehyde 3-phosphate <=> 3-Phospho-D-glyceroyl phosphate. Reaction R01061 (gap), as in step 6 of module M00001.
(5) 3-Phospho-D-glyceroyl phosphate <=> 3-Phospho-D-glycerate. Reaction R01512 (pgk), as in step 7 of module M00001.

[Molybdenum cofactor biosynthesis, GTP => molybdenum cofactor (module M00880, partly present)]
(1) GTP <=> (8S)-3',8-Cyclo-7,8-dihydroguanosine 5'-triphosphate. GTP + S-Adenosyl-L-methionine + Reduced acceptor <=> (8S)-3',8-Cyclo-7,8-dihydroguanosine 5'-triphosphate + 5'-Deoxyadenosine + L-Methionine + Acceptor (R09394, EC 4.1.99.22). Catalysed by GTP 3',8-cyclase: C3E78_08425.
(2) (8S)-3',8-Cyclo-7,8-dihydroguanosine 5'-triphosphate <=> Precursor Z. (8S)-3',8-Cyclo-7,8-dihydroguanosine 5'-triphosphate + H2O <=> Precursor Z + Diphosphate (R11372, EC 4.6.1.17). Catalysed by cyclic pyranopterin monophosphate synthase: moaC (C3E78_03590).
(3) Precursor Z <=> Molybdopterin. Precursor Z + 2 Thiocarboxy-[sulfur-carrier protein] <=> Molybdopterin + 2 Sulfur-carrier protein (R09395, EC 2.8.1.12). Catalysed by molybdopterin synthase catalytic subunit: C3E78_13530.
(4) Molybdopterin <=> Adenylated molybdopterin. Reaction R09726. No gene is listed for this step.
(5) Adenylated molybdopterin <=> Molybdoenzyme molybdenum cofactor. Adenylated molybdopterin + Molybdate <=> Molybdoenzyme molybdenum cofactor + AMP + H2O (R09735, EC 2.10.1.1). Catalysed by molybdopterin molybdotransferase: C3E78_03585, C3E78_11265.

[Proline metabolism (module M00972, partly present)]
(1) L-Ornithine <=> L-Glutamate 5-semialdehyde. L-Ornithine + 2-Oxoglutarate <=> L-Glutamate 5-semialdehyde + L-Glutamate (R00667, EC 2.6.1.13). Catalysed by ornithine--oxo-acid transaminase: rocD (C3E78_09725).
(2) L-Glutamate 5-semialdehyde <=> (S)-1-Pyrroline-5-carboxylate. L-Glutamate 5-semialdehyde <=> (S)-1-Pyrroline-5-carboxylate + H2O (R03314). Non-enzymatic.
(3) (S)-1-Pyrroline-5-carboxylate <=> L-Proline. L-Proline + NAD+ <=> (S)-1-Pyrroline-5-carboxylate + NADH + H+ (R01248, EC 1.5.1.2). Catalysed by pyrroline-5-carboxylate reductase: C3E78_15830. Alternatively: Reaction R01251 (C3E78_15830), as in step 4 of module M00015.
(4) L-Proline <=> (S)-1-Pyrroline-5-carboxylate. Reaction R01253 (C3E78_07590), as in step 1 of module M00970.

[Adenine ribonucleotide degradation, AMP => Urate (module M00958, partly present)]
(1) AMP <=> IMP. Reaction R00181. No gene is listed for this step.
(2) IMP <=> Inosine. IMP + H2O <=> Inosine + Orthophosphate (R01126, EC 3.1.3.5). Catalysed by 5'-nucleotidase: C3E78_14010, C3E78_14015; 5'-nucleotidase: C3E78_03530.
(3) From the substrate of step 1: AMP <=> Adenosine. AMP + H2O <=> Adenosine + Orthophosphate (R00183, EC 3.1.3.5). Catalysed by 5'-nucleotidase: C3E78_14010, C3E78_14015; 5'-nucleotidase: C3E78_03530.
(4) Adenosine <=> Inosine. Adenosine + H2O <=> Inosine + Ammonia (R01560, EC 3.5.4.4). Catalysed by adenosine deaminase: C3E78_14130; purine-nucleoside/S-methyl-5'-thioadenosine phosphorylase / adenosine deaminase: C3E78_07170.
(5) Inosine <=> Hypoxanthine. Inosine + Orthophosphate <=> Hypoxanthine + alpha-D-Ribose 1-phosphate (R01863, EC 2.4.2.1). Catalysed by purine-nucleoside phosphorylase: C3E78_13985; purine-nucleoside/S-methyl-5'-thioadenosine phosphorylase / adenosine deaminase: C3E78_07170.
(6) Hypoxanthine <=> Xanthine. Reaction R01768 or R01769. No gene is listed for this step.
(7) Xanthine <=> Urate. Reaction R02103 or R02107. No gene is listed for this step.

[Galactofuranan biosynthesis, decaprenyl phosphate + UDP-GlcNAc (+ dTDP-Rha/UDP-Galf) => GL-5 (module M00888, partly present)]
(1) Decaprenol phosphate + UDP-N-acetyl-D-glucosamine <=> GlcNAc-pyrophosphoryldecaprenol. UDP-N-acetyl-D-glucosamine + Decaprenol phosphate <=> UMP + GlcNAc-pyrophosphoryldecaprenol (R12075, EC 2.7.8.35). Catalysed by UDP-GlcNAc:undecaprenyl-phosphate/decaprenyl-phosphate GlcNAc-1-phosphate transferase: C3E78_12470.
(2) GlcNAc-pyrophosphoryldecaprenol + dTDP-L-rhamnose <=> Rhamnosyl-N-acetyl-glucosaminyl-decaprenyl diphosphate. dTDP-L-rhamnose + GlcNAc-pyrophosphoryldecaprenol <=> dTDP + Rhamnosyl-N-acetyl-glucosaminyl-decaprenyl diphosphate (R12077, EC 2.4.1.289). Catalysed by N-acetylglucosaminyl-diphospho-decaprenol L-rhamnosyltransferase: C3E78_03905.
(3) Rhamnosyl-N-acetyl-glucosaminyl-decaprenyl diphosphate + UDP-alpha-D-galactofuranose <=> Glycolipid 3. UDP-alpha-D-galactofuranose + Rhamnosyl-N-acetyl-glucosaminyl-decaprenyl diphosphate <=> UDP + Glycolipid 3 (R12078, EC 2.4.1.287). Catalysed by rhamnopyranosyl-N-acetylglucosaminyl-diphospho-decaprenol beta-1,3/1,4-galactofuranosyltransferase: C3E78_05765.
(4) Glycolipid 3 <=> Glycolipid 4. UDP-alpha-D-galactofuranose + Glycolipid 3 <=> UDP + Glycolipid 4 (R12079, EC 2.4.1.287). Catalysed by rhamnopyranosyl-N-acetylglucosaminyl-diphospho-decaprenol beta-1,3/1,4-galactofuranosyltransferase: C3E78_05765.
(5) Glycolipid 4 <=> Glycolipid 5. Reaction R12080. No gene is listed for this step.

[Phenylalanine biosynthesis, chorismate => phenylpyruvate => phenylalanine (module M00024, partly present)]
(1) Chorismate <=> Prephenate (R01715, EC 5.4.99.5). Catalysed by chorismate mutase: C3E78_01605.
(2) Prephenate <=> Phenylpyruvate. Prephenate <=> Phenylpyruvate + H2O + CO2 (R01373, EC 4.2.1.51). Catalysed by prephenate dehydratase: C3E78_14225.
(3) Phenylpyruvate <=> L-Phenylalanine. L-Phenylalanine + 2-Oxoglutarate <=> Phenylpyruvate + L-Glutamate (R00694, EC 2.6.1.9). Catalysed by histidinol-phosphate aminotransferase: C3E78_07260, hisC.

[GABA (gamma-Aminobutyrate) shunt (module M00027, partly present)]
(1) L-Glutamate <=> 4-Aminobutanoate. Reaction R00261. No gene is listed for this step.
(2) 4-Aminobutanoate <=> Succinate semialdehyde. 4-Aminobutanoate + 2-Oxoglutarate <=> Succinate semialdehyde + L-Glutamate (R01648, EC 2.6.1.19). Catalysed by 4-aminobutyrate aminotransferase / (S)-3-amino-2-methylpropionate transaminase / 5-aminovalerate transaminase: gabT (C3E78_00820).
(3) Succinate semialdehyde <=> Succinate. Succinate semialdehyde + NAD+ + H2O <=> Succinate + NADH + H+ (R00713, EC 1.2.1.16). Catalysed by succinate-semialdehyde dehydrogenase / glutarate-semialdehyde dehydrogenase: C3E78_00810, C3E78_00815. Alternatively: Succinate semialdehyde + NADP+ + H2O <=> Succinate + NADPH + H+ (R00714, EC 1.2.1.16, 1.2.1.79). Catalysed by succinate-semialdehyde dehydrogenase / glutarate-semialdehyde dehydrogenase: C3E78_00810, C3E78_00815.

[Methionine degradation (module M00035, partly present)]
(1) L-Methionine <=> S-Adenosyl-L-methionine. Orthophosphate + Diphosphate + S-Adenosyl-L-methionine <=> ATP + L-Methionine + H2O (R00177, EC 2.5.1.6). Catalysed by S-adenosylmethionine synthetase: C3E78_10175.
(2) S-Adenosyl-L-methionine <=> S-Adenosyl-L-homocysteine. Reaction R04858. No gene is listed for this step.
(3) S-Adenosyl-L-homocysteine <=> L-Homocysteine. S-Adenosyl-L-homocysteine + H2O <=> Adenosine + L-Homocysteine (R00192, EC 3.13.2.1). Catalysed by adenosylhomocysteinase: C3E78_12820.
(4) L-Serine + L-Homocysteine <=> L-Cystathionine. L-Serine + L-Homocysteine <=> L-Cystathionine + H2O (R01290, EC 4.2.1.22). Catalysed by cystathionine beta-synthase: C3E78_10715.

[Assimilatory sulfate reduction, sulfate => H2S (module M00176, partly present)]
(1) Sulfate <=> Adenylyl sulfate. ATP + Sulfate <=> Diphosphate + Adenylyl sulfate (R00529, EC 2.7.7.4). Catalysed by sulfate adenylyltransferase subunit 1: C3E78_09585; sulfate adenylyltransferase subunit 2: C3E78_09580.
(2) Adenylyl sulfate <=> 3'-Phosphoadenylyl sulfate. Reaction R00509. No gene is listed for this step.
(3) 3'-Phosphoadenylyl sulfate <=> Sulfite. Thioredoxin + 3'-Phosphoadenylyl sulfate <=> Thioredoxin disulfide + Sulfite + Adenosine 3',5'-bisphosphate (R02021, EC 1.8.4.8). Catalysed by phosphoadenosine phosphosulfate reductase: C3E78_09575.
(4) Sulfite <=> Hydrogen sulfide. Hydrogen sulfide + 6 Oxidized ferredoxin + 3 H2O <=> Sulfite + 6 Reduced ferredoxin + 6 H+ (R00859, EC 1.8.7.1). Catalysed by sulfite reductase (ferredoxin): C3E78_10585.

[Isoleucine biosynthesis, pyruvate => 2-oxobutanoate (module M00535, partly present)]
(1) Pyruvate <=> (R)-2-Methylmalate. Reaction R07399. No gene is listed for this step.
(2) (R)-2-Methylmalate <=> 2-Methylmaleate. (R)-2-Methylmalate <=> 2-Methylmaleate + H2O (R03896, EC 4.2.1.35). Catalysed by 3-isopropylmalate/(R)-2-methylmalate dehydratase large subunit: leuC; 3-isopropylmalate/(R)-2-methylmalate dehydratase small subunit: leuD.
(3) 2-Methylmaleate <=> D-erythro-3-Methylmalate. 2-Methylmaleate + H2O <=> D-erythro-3-Methylmalate (R03898, EC 4.2.1.35). Catalysed by 3-isopropylmalate/(R)-2-methylmalate dehydratase large subunit: leuC; 3-isopropylmalate/(R)-2-methylmalate dehydratase small subunit: leuD.
(4) D-erythro-3-Methylmalate <=> 2-Oxobutanoate. 2-Oxobutanoate + CO2 + NADH + H+ <=> D-erythro-3-Methylmalate + NAD+ (R00994, EC 1.1.1.85). Catalysed by 3-isopropylmalate dehydrogenase: C3E78_11925.

[Galactose degradation, Leloir pathway, galactose => alpha-D-glucose-1P (module M00632, partly present)]
(1) D-Galactose <=> alpha-D-Galactose (R10619, EC 5.1.3.3). Catalysed by aldose 1-epimerase: C3E78_08120, C3E78_08125.
(2) alpha-D-Galactose <=> alpha-D-Galactose 1-phosphate. ATP + alpha-D-Galactose <=> ADP + alpha-D-Galactose 1-phosphate (R01092, EC 2.7.1.6). Catalysed by galactokinase: galK (C3E78_14220).
(3) alpha-D-Galactose 1-phosphate + UDP-glucose <=> UDP-alpha-D-galactose + D-Glucose 1-phosphate. Reaction R00955. No gene is listed for this step.
(4) UDP-alpha-D-galactose <=> UDP-glucose. Reaction R00291 (C3E78_05585, galE, C3E78_15810), as in step 1 of module M01004.

[Dissimilatory nitrate reduction, nitrate => ammonia (module M00530, partly present)]
(1) Nitrate <=> Nitrite. Nitrite + Acceptor + H2O <=> Nitrate + Reduced acceptor (R00798, EC 1.7.99.-). Catalysed by nitrate reductase / nitrite oxidoreductase, alpha subunit: C3E78_13410; nitrate reductase / nitrite oxidoreductase, beta subunit: narH (C3E78_13405); nitrate reductase gamma subunit: narI (C3E78_13395). Alternatively: Nitrate + Hydroquinone <=> Nitrite + Quinone + H2O (R09497, EC 1.7.5.1). Catalysed by nitrate reductase / nitrite oxidoreductase, alpha subunit: C3E78_13410; nitrate reductase / nitrite oxidoreductase, beta subunit: narH; nitrate reductase gamma subunit: narI.
(2) Nitrite <=> Ammonia. Reaction R00787 or R05712. No gene is listed for this step.

[Guanine ribonucleotide degradation, GMP => Urate (module M00959, partly present)]
(1) GMP <=> Guanosine. GMP + H2O <=> Guanosine + Orthophosphate (R01227, EC 3.1.3.5). Catalysed by 5'-nucleotidase: C3E78_14010, C3E78_14015; 5'-nucleotidase: C3E78_03530.
(2) Guanosine <=> Guanine. Guanosine + Orthophosphate <=> Guanine + alpha-D-Ribose 1-phosphate (R02147, EC 2.4.2.1). Catalysed by purine-nucleoside phosphorylase: C3E78_13985; purine-nucleoside/S-methyl-5'-thioadenosine phosphorylase / adenosine deaminase: C3E78_07170.
(3) Guanine <=> Xanthine. Reaction R01676. No gene is listed for this step.
(4) Xanthine <=> Urate. Reaction R02103 or R02107. No gene is listed for this step.

[Further reactions]
  (25R)-3alpha,7alpha,12alpha-Trihydroxy-5beta-cholestan-26-oyl-CoA <=> (25S)-3alpha,7alpha,12alpha-Trihydroxy-5beta-cholestan-26-oyl-CoA (R08734, EC 5.1.99.4). Catalysed by alpha-methylacyl-CoA racemase: C3E78_02900, C3E78_17695.
  (25R)-3alpha,7alpha-Dihydroxy-5beta-cholestanoyl-CoA <=> (25S)-3alpha,7alpha-Dihydroxy-5beta-cholestanoyl-CoA (R08739, EC 5.1.99.4). Catalysed by alpha-methylacyl-CoA racemase: C3E78_02900, C3E78_17695.
  3-Oxopropanoate <=> 3-Hydroxypropanoate. 3-Hydroxypropanoate + NADP+ <=> 3-Oxopropanoate + NADPH + H+ (R09289, EC 1.1.1.-). Catalysed by 3-hydroxypropanoate dehydrogenase: C3E78_01945.
  3-Hydroxypropionyl-CoA <=> Propenoyl-CoA. 3-Hydroxypropionyl-CoA <=> Propenoyl-CoA + H2O (R03045, EC 4.2.1.17). Catalysed by enoyl-CoA hydratase: C3E78_04505, C3E78_12300; 3-hydroxyacyl-CoA dehydrogenase / enoyl-CoA hydratase / 3-hydroxybutyryl-CoA epimerase: C3E78_17675.
  (3S)-Citramalyl-CoA <=> Acetyl-CoA + Pyruvate (R00237, EC 4.1.3.25). Catalysed by malyl-CoA/(S)-citramalyl-CoA lyase: C3E78_04975.
  2-Hydroxymuconate <=> gamma-Oxalocrotonate (R03966, EC 5.3.2.6). Catalysed by 4-oxalocrotonate tautomerase: C3E78_14115.
  2-Hydroxy-5-methyl-cis,cis-muconate <=> 2-Oxo-5-methyl-cis-muconate (R05389, EC 5.3.2.6). Catalysed by 4-oxalocrotonate tautomerase: C3E78_14115.
  OPC8-CoA <=> trans-2-Enoyl-OPC8-CoA. OPC8-CoA + FAD <=> trans-2-Enoyl-OPC8-CoA + FADH2 (R07888, EC 1.3.3.6). Catalysed by acyl-CoA oxidase: C3E78_16365.
  3-Oxo-OPC8-CoA <=> OPC6-CoA. OPC6-CoA + Acetyl-CoA <=> CoA + 3-Oxo-OPC8-CoA (R07891, EC 2.3.1.16). Catalysed by acetyl-CoA acyltransferase: C3E78_01225, C3E78_02930.
  OPC6-CoA <=> trans-2-Enoyl-OPC6-CoA. OPC6-CoA + FAD <=> trans-2-Enoyl-OPC6-CoA + FADH2 (R07892, EC 1.3.3.6). Catalysed by acyl-CoA oxidase: C3E78_16365.
  3-Oxo-OPC6-CoA <=> OPC4-CoA. OPC4-CoA + Acetyl-CoA <=> CoA + 3-Oxo-OPC6-CoA (R07895, EC 2.3.1.16). Catalysed by acetyl-CoA acyltransferase: C3E78_01225, C3E78_02930.
  OPC4-CoA <=> trans-2-Enoyl-OPC4-CoA. OPC4-CoA + FAD <=> trans-2-Enoyl-OPC4-CoA + FADH2 (R07896, EC 1.3.3.6). Catalysed by acyl-CoA oxidase: C3E78_16365.
  3-Oxo-OPC4-CoA <=> (+)-7-Isojasmonic acid CoA. (+)-7-Isojasmonic acid CoA + Acetyl-CoA <=> CoA + 3-Oxo-OPC4-CoA (R07899, EC 2.3.1.16). Catalysed by acetyl-CoA acyltransferase: C3E78_01225, C3E78_02930.
  2-Oxoglutarate <=> L-Glutamate. L-Glutamate + NADP+ + H2O <=> 2-Oxoglutarate + Ammonia + NADPH + H+ (R00248, EC 1.4.1.13, 1.4.1.4). Catalysed by glutamate dehydrogenase (NADP+): C3E78_07715; glutamate synthase (NADPH) large chain: C3E78_07365; glutamate synthase (NADPH) small chain: gltD (C3E78_07370).
  D-Erythrose 4-phosphate + Glycerone phosphate <=> Sedoheptulose 1,7-bisphosphate. Sedoheptulose 1,7-bisphosphate <=> Glycerone phosphate + D-Erythrose 4-phosphate (R01829, EC 4.1.2.13). Catalysed by fructose-bisphosphate aldolase, class I: C3E78_08740; fructose-bisphosphate aldolase, class II: C3E78_01720.
  5'-Methylthioadenosine <=> S-Methyl-5-thio-D-ribose 1-phosphate. 5'-Methylthioadenosine + Orthophosphate <=> Adenine + S-Methyl-5-thio-D-ribose 1-phosphate (R01402, EC 2.4.2.28). Catalysed by 5'-methylthioadenosine phosphorylase: C3E78_17175; purine-nucleoside/S-methyl-5'-thioadenosine phosphorylase / adenosine deaminase: C3E78_07170.
  Cobalt-sirohydrochlorin <=> Cobalt-factor III. Cobalt-sirohydrochlorin + S-Adenosyl-L-methionine <=> Cobalt-factor III + S-Adenosyl-L-homocysteine (R05808, EC 2.1.1.151). Catalysed by precorrin-2 C20-methyltransferase / precorrin-3B C17-methyltransferase: C3E78_16210.
  Cobalt-precorrin 4 <=> Cobalt-precorrin 5A. Cobalt-precorrin 4 + S-Adenosyl-L-methionine <=> Cobalt-precorrin 5A + S-Adenosyl-L-homocysteine (R05810, EC 2.1.1.271). Catalysed by precorrin-4/cobalt-precorrin-4 C11-methyltransferase: cobM.
  Cobalt-precorrin 6 <=> Cobalt-dihydro-precorrin 6. Cobalt-precorrin 6 + NADH + H+ <=> Cobalt-dihydro-precorrin 6 + NAD+ (R05812, EC 1.3.1.106). Catalysed by precorrin-6A/cobalt-precorrin-6A reductase: C3E78_16315.
  Cobalt-dihydro-precorrin 6 <=> Cobalt-precorrin 7. Cobalt-dihydro-precorrin 6 + S-Adenosyl-L-methionine <=> Cobalt-precorrin 7 + S-Adenosyl-L-homocysteine + CO2 (R07774, EC 2.1.1.196). Catalysed by precorrin-6B C5,15-methyltransferase / cobalt-precorrin-6B C5,C15-methyltransferase: C3E78_16255.
  Cobalt-precorrin 7 <=> Cobalt-precorrin 8. Cobalt-precorrin 7 + S-Adenosyl-L-methionine <=> Cobalt-precorrin 8 + S-Adenosyl-L-homocysteine (R07775, EC 2.1.1.289). Catalysed by precorrin-6B C5,15-methyltransferase / cobalt-precorrin-6B C5,C15-methyltransferase: C3E78_16255.
  Cobalt-precorrin 8 <=> Cobyrinate (R05814, EC 5.4.99.60). Catalysed by precorrin-8X/cobalt-precorrin-8 methylmutase: C3E78_16205.
  Cobyrinate <=> Cob(II)yrinate a,c diamide. Cobyrinate + 2 L-Glutamine + 2 ATP + 2 H2O <=> Cob(II)yrinate a,c diamide + 2 L-Glutamate + 2 ADP + 2 Orthophosphate (R05815, EC 6.3.5.11). Catalysed by cobyrinic acid a,c-diamide synthase: C3E78_16270.
  15-cis-Phytoene <=> all-trans-Phytofluene. 15-cis-Phytoene + Acceptor <=> all-trans-Phytofluene + Reduced acceptor (R09692, EC 1.3.99.28, 1.3.99.29, 1.3.99.31). Catalysed by phytoene desaturase: C3E78_01140.
  all-trans-Phytofluene <=> all-trans-zeta-Carotene. all-trans-Phytofluene + Acceptor <=> all-trans-zeta-Carotene + Reduced acceptor (R04787, EC 1.3.99.28, 1.3.99.29, 1.3.99.31). Catalysed by phytoene desaturase: C3E78_01140.
  all-trans-zeta-Carotene <=> all-trans-Neurosporene. all-trans-zeta-Carotene + Reduced acceptor + Oxygen <=> all-trans-Neurosporene + 2 H2O + Acceptor (R04798, EC 1.3.99.26, 1.3.99.28, 1.3.99.31). Catalysed by phytoene desaturase: C3E78_01140.
  all-trans-Neurosporene <=> Lycopene. all-trans-Neurosporene + Reduced acceptor + Oxygen <=> Lycopene + Acceptor + 2 H2O (R04800, EC 1.3.99.26, 1.3.99.31). Catalysed by phytoene desaturase: C3E78_01140.
  Chorismate <=> 2-Amino-2-deoxyisochorismate. 2-Amino-2-deoxyisochorismate + L-Glutamate <=> Chorismate + L-Glutamine (R08956, EC 2.6.1.86). Catalysed by 2-amino-4-deoxychorismate synthase: C3E78_17405.
  Dolichyl phosphate D-mannose + [Protein]-L-serine <=> (Man)1 (Ser/Thr)1. Dolichyl phosphate D-mannose + [Protein]-L-serine <=> Dolichyl phosphate + G13027 (R07620, EC 2.4.1.109). Catalysed by dolichyl-phosphate-mannose-protein mannosyltransferase: C3E78_03705.
  CTP + D-Ribitol 5-phosphate <=> CDP-ribitol. CTP + D-Ribitol 5-phosphate <=> Diphosphate + CDP-ribitol (R02921, EC 2.7.7.40). Catalysed by ribitol-5-phosphate 2-dehydrogenase (NADP+) / D-ribitol-5-phosphate cytidylyltransferase: C3E78_05735.
  5-Aminopentanoate <=> 5-Oxopentanoate. 5-Aminopentanoate + 2-Oxoglutarate <=> 5-Oxopentanoate + L-Glutamate (R02274, EC 2.6.1.48). Catalysed by 4-aminobutyrate aminotransferase / (S)-3-amino-2-methylpropionate transaminase / 5-aminovalerate transaminase: gabT.
  5-Oxopentanoate <=> Glutarate. 5-Oxopentanoate + NAD+ + H2O <=> Glutarate + NADH + H+ (R02401, EC 1.2.1.20). Catalysed by succinate-semialdehyde dehydrogenase / glutarate-semialdehyde dehydrogenase: C3E78_00810, C3E78_00815.
  Glutaryl-CoA <=> Crotonoyl-CoA. Glutaryl-CoA + Electron-transferring flavoprotein <=> Crotonoyl-CoA + Reduced electron-transferring flavoprotein + CO2 (R02488, EC 1.3.8.6). Catalysed by glutaryl-CoA dehydrogenase: C3E78_09625.
  L-2-Aminoadipate 6-semialdehyde <=> L-2-Aminoadipate (R13037). Catalysed by L-aminoadipate-semialdehyde dehydrogenase: C3E78_06045.
  D-Glycerate <=> 2-Phospho-D-glycerate. D-Glycerate + ATP <=> 2-Phospho-D-glycerate + ADP (R08572, EC 2.7.1.165). Catalysed by glycerate 2-kinase: C3E78_06935.
  2-Phosphoglycolate <=> Glycolate. 2-Phosphoglycolate + H2O <=> Glycolate + Orthophosphate (R01334, EC 3.1.3.18). Catalysed by phosphoglycolate phosphatase: C3E78_17215.
  3-Ketoglutaryl-[acp] methyl ester <=> 3-Hydroxyglutaryl-[acp] methyl ester. 3-Ketoglutaryl-[acp] methyl ester + NADPH + H+ <=> 3-Hydroxyglutaryl-[acp] methyl ester + NADP+ (R10116, EC 1.1.1.100). Catalysed by 3-oxoacyl-[acyl-carrier protein] reductase: C3E78_01930, C3E78_02925, C3E78_05215, C3E78_08100, C3E78_13660, C3E78_14040.
  3-Ketopimeloyl-[acp] methyl ester <=> 3-Hydroxypimeloyl-[acp] methyl ester. 3-Ketopimeloyl-[acp] methyl ester + NADPH + H+ <=> 3-Hydroxypimeloyl-[acp] methyl ester + NADP+ (R10120, EC 1.1.1.100). Catalysed by 3-oxoacyl-[acyl-carrier protein] reductase: C3E78_01930, C3E78_02925, C3E78_05215, C3E78_08100, C3E78_13660, C3E78_14040.
  4-Amino-2-methyl-5-(phosphooxymethyl)pyrimidine <=> 4-Amino-5-hydroxymethyl-2-methylpyrimidine diphosphate. ATP + 4-Amino-2-methyl-5-(phosphooxymethyl)pyrimidine <=> ADP + 4-Amino-5-hydroxymethyl-2-methylpyrimidine diphosphate (R04509, EC 2.7.4.7). Catalysed by hydroxymethylpyrimidine/phosphomethylpyrimidine kinase: C3E78_00790.
  Thiamin monophosphate <=> Thiamin diphosphate. ATP + Thiamin monophosphate <=> ADP + Thiamin diphosphate (R00617, EC 2.7.4.16). Catalysed by thiamine-monophosphate kinase: C3E78_06205.
  2-Methoxy-6-all-trans-polyprenyl-1,4-benzoquinol <=> 5-Methoxy-2-methyl-3-(all-trans-polyprenyl)benzene-1,4-diol. S-Adenosyl-L-methionine + 2-Methoxy-6-all-trans-polyprenyl-1,4-benzoquinol <=> S-Adenosyl-L-homocysteine + 5-Methoxy-2-methyl-3-(all-trans-polyprenyl)benzene-1,4-diol (R09737, EC 2.1.1.201). Catalysed by demethylmenaquinone methyltransferase / 2-methoxy-6-polyprenyl-1,4-benzoquinol methylase: C3E78_15600.
  UDP-glucose <=> UDP-glucuronate. UDP-glucose + H2O + 2 NAD+ <=> UDP-glucuronate + 2 NADH + 2 H+ (R00286, EC 1.1.1.22). Catalysed by UDPglucose 6-dehydrogenase: C3E78_00515.
  Xylitol <=> D-Xylulose. Xylitol + NAD+ <=> D-Xylulose + NADH + H+ (R01896, EC 1.1.1.14). Catalysed by L-iditol 2-dehydrogenase: C3E78_05485.
  D-Xylulose <=> D-Xylulose 5-phosphate. ATP + D-Xylulose <=> ADP + D-Xylulose 5-phosphate (R01639, EC 2.7.1.17). Catalysed by xylulokinase: xylB (C3E78_08065).
  (Z)-But-2-ene-1,2,3-tricarboxylate <=> (2S,3R)-3-Hydroxybutane-1,2,3-tricarboxylate. (2S,3R)-3-Hydroxybutane-1,2,3-tricarboxylate <=> (Z)-But-2-ene-1,2,3-tricarboxylate + H2O (R04425, EC 4.2.1.99). Catalysed by aconitate hydratase A / 2-methylisocitrate dehydratase: acnA.
  Pyruvate <=> L-Alanine. L-Alanine + 2-Oxoglutarate <=> Pyruvate + L-Glutamate (R00258, EC 2.6.1.2). Catalysed by alanine-synthesizing transaminase: C3E78_07215.
  (6Z,9Z,12Z,15Z,18Z,21Z)-Tetracosahexaenoyl-CoA => (2E,6Z,9Z,12Z,15Z,18Z,21Z)-Tetracosaheptaenoyl-CoA. (6Z,9Z,12Z,15Z,18Z,21Z)-Tetracosahexaenoyl-CoA + Oxygen <=> (2E,6Z,9Z,12Z,15Z,18Z,21Z)-Tetracosaheptaenoyl-CoA + Hydrogen peroxide (R07934, EC 1.3.3.6). Catalysed by acyl-CoA oxidase: C3E78_16365.
  (6Z,9Z,12Z,15Z,18Z)-Tetracosapentaenoyl-CoA => (2E,6Z,9Z,12Z,15Z,18Z)-Tetracosahexaenoyl-CoA. (6Z,9Z,12Z,15Z,18Z)-Tetracosapentaenoyl-CoA + Oxygen <=> (2E,6Z,9Z,12Z,15Z,18Z)-Tetracosahexaenoyl-CoA + Hydrogen peroxide (R07950, EC 1.3.3.6). Catalysed by acyl-CoA oxidase: C3E78_16365.
  N-Acetyl-L-citrulline <=> L-Citrulline. N-Acetyl-L-citrulline + H2O <=> Acetate + L-Citrulline (R09107, EC 3.5.1.16). Catalysed by acetylornithine deacetylase: C3E78_17410.
  Anthraniloyl-CoA <=> 2-Methylquinolin-4-ol. Anthraniloyl-CoA + 2 Malonyl-CoA <=> 2-Methylquinolin-4-ol + 3 CO2 + 3 CoA (R12049, EC 2.3.1.-). Catalysed by acyl carrier protein: C3E78_06355.
  Indoleglycerol phosphate <=> Indole. Indoleglycerol phosphate <=> Indole + D-Glyceraldehyde 3-phosphate (R02340, EC 4.2.1.20). Catalysed by tryptophan synthase alpha chain: C3E78_07340; tryptophan synthase beta chain: trpB.
  Acetate <=> Acetyl-CoA. ATP + Acetate + CoA <=> AMP + Diphosphate + Acetyl-CoA (R00235, EC 6.2.1.1). Catalysed by acetyl-CoA synthetase: acs (C3E78_01420).
